One subsystem of SRR9206081.asm1 (Gibbons-Lab/2021_microbiome_course_data), a genome-scale metabolic model of an organism or community that the file does not name: 18 reactions and 12 genes.
The model file names no subsystems; reactions are grouped by the subsystem or pathway that their identifiers have in BiGG, VMH, KEGG or MetaCyc, so a group may be only a fragment of its pathway.

1. Tetrahydrodipicolinate acetyltransferase, EC 2.3.1.-, 2.3.1.89
   Acetyl-CoA + H2O + 2,3,4,5-Tetrahydrodipicolinate <=> N Acetyl L 2 amino 6 oxopimelate + Coenzyme A  (cytosol)

2. Acetyl L L diaminopimelate aminotransferase
   N Acetyl L 2 amino 6 oxopimelate + L-Glutamate => N6 Acetyl LL 2 6 diaminopimelate + 2-Oxoglutarate  (cytosol)
   Genes: k141_60_11

3. N6 acetyl LL 2 6 diaminoheptanedioate amidohydrolase
   N6 Acetyl LL 2 6 diaminopimelate + H2O <=> LL-2,6-Diaminoheptanedioate + Acetate  (cytosol)

4. Histidinol phosphate transaminase, EC 2.6.1.9
   L-Glutamate + 3-(Imidazol-4-yl)-2-oxopropyl phosphate <=> 2-Oxoglutarate + L-Histidinol phosphate  (cytosol)
   Genes: k141_87_108

5. Dihydroxy acid dehydratase  2 3 dihydroxy 3 methylpentanoate
   (R)-2,3-Dihydroxy-3-methylpentanoate => R 2 Oxo 3 methylpentanoate + H2O  (cytosol)
   Genes: k141_133_196

6. Isoleucine dehydrogenase, EC 1.4.1.20, 1.4.1.9
   H2O + L-Isoleucine + Nicotinamide adenine dinucleotide <=> R 2 Oxo 3 methylpentanoate + H+ + Nicotinamide adenine dinucleotide - reduced + Ammonium  (cytosol)

7. Imidazole glycerol 3 phosphate synthase, EC 2.4.2.-, 4.1.3.-
   L-Glutamine + 5-[(5-phospho-1-deoxyribulos-1-ylamino)methylideneamino]-1-(5-phosphoribosyl)imidazole-4-carboxamide => 5-Amino-1-(5-Phospho-D-ribosyl)imidazole-4-carboxamide + D-erythro-1-(Imidazol-4-yl)glycerol 3-phosphate + L-Glutamate + H+  (cytosol)
   Genes: k141_57_133 or (k141_57_131 and k141_57_133)

8. Imidazoleglycerol phosphate dehydratase, EC 4.2.1.19
   D-erythro-1-(Imidazol-4-yl)glycerol 3-phosphate => H2O + 3-(Imidazol-4-yl)-2-oxopropyl phosphate  (cytosol)
   Genes: k141_87_109

9. Imidazolonepropionase, EC 3.5.2.7
   4-Imidazolone-5-propanoate + H2O => N-Formimidoyl-L-glutamate  (cytosol)
   Genes: k141_119_17

10. L methionine S oxide reductase  trdrd, EC 1.8.4.13, 1.8.4.14
   L Methionine S oxide + Reduced thioredoxin => H2O + L-Methionine + Oxidized thioredoxin  (cytosol)
   Genes: k141_108_67

11. L methionine R oxide  H2O2
   Hydrogen peroxide + L-Methionine => H2O + L methionine R oxide  (cytosol)
   Genes: k141_108_67

12. L methionine R oxide reductase  trdrd
   L methionine R oxide + Reduced thioredoxin => H2O + L-Methionine + Oxidized thioredoxin  (cytosol)
   Genes: k141_108_67

13. Phosphoribosyl AMP cyclohydrolase, EC 3.5.4.19
   H2O + 1-(5-Phosphoribosyl)-AMP => 1-(5-Phosphoribosyl)-5-[(5-phosphoribosylamino)methylideneamino]imidazole-4-carboxamide  (cytosol)
   Genes: k141_57_134

14. 5 deoxyribos 5 ylhomocysteinase, EC 4.4.1.21
   H2O + S-Ribosyl-L-homocysteine => L-Homocysteine + D-Ribose  (cytosol)

15. Sulfinoalanine decarboxylase, EC 4.1.1.15, 4.1.1.29
   L-Cysteate + H+ => CO2 + Taurine  (cytosol)

16. O succinylhomoserine lyase  methanethiol, EC 4.2.99.9
   Methanethiol + O-Succinyl-L-homoserine => H+ + L-Methionine + Succinate  (cytosol)
   Genes: k141_59_29

17. Tryptophanase  L cysteine, EC 4.4.1.1, 4.4.1.28, 4.4.1.8
   L-Cysteine + H2O => Hydrogen sulfide + Ammonium + Pyruvate  (cytosol)
   Genes: k141_111_22

18. 2 keto 4 methylthiobutyrate transamination
   2-keto-4-methylthiobutyrate + L-Aspartate => L-Methionine + Oxaloacetate  (cytosol)
   Genes: k141_44_52

Subsystem: Amino acids and related molecules